One subsystem of Model Exported from COBRA Toolbox (hongzhonglu/yeast_GEM_multi_omics_analysis), a genome-scale metabolic model of Saccharomyces cerevisiae S288C: 12 reactions and 6 genes.

1. D-arabinose 1-dehydrogenase (NAD)
   D-arabinose + NAD => D-arabinono-1,4-lactone + H+ + NADH  (cytoplasm)
   Genes: ARA2

2. 2-Deoxy-D-glucose 6-phosphate phosphohydrolase
   H2O + 2-deoxy-D-glucose 6-phosphate <=> phosphate + 2-deoxy-D-glucose  (cytoplasm)
   Genes: DOG2 or DOG1
   Note: added after new annotation (PR #142)

3. 4-nitrophenyl phosphate phosphohydrolase
   H2O + 4-nitrophenyl phosphate <=> H+ + phosphate + 4-nitrophenol  (cytoplasm)
   Genes: PHO13
   Note: added after new annotation (PR #142)

4. Fatty aldehyde dehydrogenase HFD1 (EC 1.2.1.3)
   H2O + NAD + trans-3-Chloroallyl aldehyde <=> 2 H+ + NADH + trans-3-Chloroacrylic acid  (cytoplasm)
   Genes: HFD1
   Note: added after new annotation (PR #142) | model.S(942,3664) curated (PR #222) | model.S(947,3664) curated (PR #222)

5. Fatty aldehyde dehydrogenase HFD1 (EC 1.2.1.3)
   H2O + NAD + cis-3-Chloroallyl aldehyde <=> 2 H+ + NADH + cis-3-Chloroacrylic acid  (cytoplasm)
   Genes: HFD1
   Note: added after new annotation (PR #142) | model.S(942,3665) curated (PR #222) | model.S(947,3665) curated (PR #222)

6. Chloroacetaldehyde:NAD+ oxidoreductase
   H2O + NAD + Chloroacetaldehyde <=> 2 H+ + NADH + Chloroacetic acid  (cytoplasm)
   Genes: HFD1
   Note: added after new annotation (PR #142) | model.S(601,3666) curated (PR #222)

7. Aldehyde:NAD+ oxidoreductase
   H2O + NAD + Perillyl aldehyde <=> 2 H+ + NADH + Perillic acid  (cytoplasm)
   Genes: HFD1
   Note: added after new annotation (PR #142) | model.S(601,3667) curated (PR #222)

8. beta-glucosidase (methyl-alpha-D-glucoside)
   H2O + methyl alpha-D-glucopyranoside <=> D-glucose + methanol  (cytoplasm)

9. arabinose reductase (D-arabinose)
   D-arabinose + H+ + NADPH => NADP(+) + D-arabinitol  (cytoplasm)
   Note: added after the Biolog update (PR #149); D-arabinose_C Source

10. D-arabinose 1-dehydrogenase (NADP)
   D-arabinose + NADP(+) => D-arabinono-1,4-lactone + H+ + NADPH  (cytoplasm)
   Genes: ARA1

11. Carboxylic ester hydrolases
   acetate + H+ + Hydroquinone => H2O + 4-hydroxyphenyl acetate  (cytoplasm)
   Note: metabolites observed in metabolomics data (PR #156)

12. 3-oxopropanoate carboxy-lyase
   H+ + 3-oxopropanoate => acetaldehyde + CO2  (cytoplasm)
   Note: metabolites observed in metabolomics data (PR #156)

Genes: ARA2, ARA1, DOG2, DOG1, PHO13, HFD1

Subsystem: Alternate carbon metabolism